Plant polysaccharide degradation in Bacteroides sp 9 1 42FAA
Subsystem of AGORA2 Bacteroides sp 9 1 42FAA, a genome-scale metabolic model of Bacteroides sp 9 1 42FAA, version 2.01. It holds 5 reactions and 3 genes.

1. arabinotriose arabinosidase, periplasmatic
   Arabinotriose + 2 H2O -> 3 L-arabinose  (periplasm)

2. a-galactosidase (stachyose), EC 3.2.1.22
   H2O + Stachyose <-> D-Galactose + Raffinose  (cytosol)
   Genes: 457395.6.peg.1118 or 457395.6.peg.1125

3. Raffinose galactohydrolase, EC 3.2.1.22
   H2O + Raffinose -> D-Galactose + Sucrose  (cytosol)
   Genes: 457395.6.peg.1118 or 457395.6.peg.1125

4. raffinose hydrolyzing enzyme, EC 3.2.1.26
   H2O + Raffinose -> D-Fructose + Melibiose  (cytosol)
   Genes: 457395.6.peg.4358

5. a-galactosidase (melibiose), EC 3.2.1.22
   H2O + Melibiose -> D-Galactose + D-glucose  (cytosol)
   Genes: 457395.6.peg.1118 or 457395.6.peg.1125

Genes: 457395.6.peg.1118, 457395.6.peg.1125, 457395.6.peg.4358